Cardiolipin Biosynthesis CL(16:0/18:0/20:3(11Z,14Z,17Z)/16:0) (SMP0238146)

Organism: Homo sapiens
Category: Metabolite Pathway / Metabolic

Summary:
Cardiolipin (CL) is an important component of the inner mitochondrial membrane where it constitutes about 20% of the total lipid composition. It is essential for the optimal function of numerous enzymes that are involved in mitochondrial energy metabolism (Wikipedia). Cardiolipin biosynthesis occurs mainly in the mitochondria, but there also exists an alternative synthesis route for CDP-diacylglycerol that takes place in the endoplasmic reticulum. This second route may supplement this pathway. All membrane-localized enzymes are coloured dark green in the image. First, dihydroxyacetone phosphate (or glycerone phosphate) from glycolysis is used by the cytosolic enzyme glycerol-3-phosphate dehydrogenase [NAD(+)] to synthesize sn-glycerol 3-phosphate. Second, the mitochondrial outer membrane enzyme glycerol-3-phosphate acyltransferase esterifies an acyl-group to the sn-1 position of sn-glycerol 3-phosphate to form 1-acyl-sn-glycerol 3-phosphate (lysophosphatidic acid or LPA). Third, the enzyme 1-acyl-sn-glycerol-3-phosphate acyltransferase converts LPA into phosphatidic acid (PA or 1,2-diacyl-sn-glycerol 3-phosphate) by esterifying an acyl-group to the sn-2 position of the glycerol backbone. PA is then transferred to the inner mitochondrial membrane to continue cardiolipin synthesis. Fourth, magnesium-dependent phosphatidate cytidylyltransferase catalyzes the conversion of PA into CDP-diacylglycerol. Fifth, CDP-diacylglycerol--glycerol-3-phosphate 3-phosphatidyltransferase synthesizes phosphatidylglycerophosphate (PGP). Sixth, phosphatidylglycerophosphatase and protein-tyrosine phosphatase dephosphorylates PGP to form phosphatidylglycerol (PG). Last, cardiolipin synthase catalyzes the synthesis of cardiolipin by transferring a phosphatidyl group from a second CDP-diacylglycerol to PG. It requires a divalent metal cation cofactor.

Proteins:
Glycerol-3-phosphate dehydrogenase [NAD(+)], cytoplasmic (GPD1, P21695); 1-Acyl-sn-glycerol-3-phosphate acyltransferase epsilon (AGPAT5, Q9NUQ2); Phosphatidate cytidylyltransferase 2 (CDS2, O95674); CDP-diacylglycerol--glycerol-3-phosphate 3-phosphatidyltransferase, mitochondrial (PGS1, Q32NB8); Phosphatidylglycerophosphatase and protein-tyrosine phosphatase 1 (PTPMT1, Q8WUK0); Cardiolipin synthase (CRLS1, Q9UJA2); Glycerol-3-phosphate acyltransferase

Genes in the diagram:
GPAM

Metabolites:
CDP-DG(16:0/18:0); Coenzyme A; Cytidine monophosphate; Cytidine triphosphate; Dihydroxyacetone phosphate; Glycerol 3-phosphate; Hydrogen Ion; LysoPA(16:0/0:0); NAD; NADH; PA(16:0/18:0); PG(16:0/16:0); PGP(16:0/18:0); Phosphate; Pyrophosphate; Stearoyl-CoA; Water

Reactions among these elements:
1. Dihydroxyacetone phosphate + NADH => Glycerol 3-phosphate + NAD; enzyme: Glycerol-3-phosphate dehydrogenase [NAD(+)], cytoplasmic (GPD1)
2. LysoPA(16:0/0:0) + Stearoyl-CoA => PA(16:0/18:0) + Coenzyme A; enzyme: 1-Acyl-sn-glycerol-3-phosphate acyltransferase epsilon (AGPAT5)
3. Cytidine triphosphate + PA(16:0/18:0) => Pyrophosphate + CDP-DG(16:0/18:0); enzyme: Phosphatidate cytidylyltransferase 2 (CDS2)
4. CDP-DG(16:0/18:0) + Glycerol 3-phosphate => PGP(16:0/18:0) + Cytidine monophosphate; enzyme: CDP-diacylglycerol--glycerol-3-phosphate 3-phosphatidyltransferase, mitochondrial (PGS1)

References:
PMID 16678169, PMID 21173190, PMID 22409430, PMID 18238778, PMID 16460752, PMID 24549054, PMID 7772607, PMID 14702039, PMID 17974005